Cell Envelope Biosynthesis in an organism or community that the file does not name
Subsystem of SRR9275513.asm1 (Gibbons-Lab/2021_microbiome_course_data), a genome-scale metabolic model of an organism or community that the file does not name. It holds 46 reactions and 41 genes.
The model file names no subsystems; reactions are grouped by the subsystem or pathway that their identifiers have in BiGG, VMH, KEGG or MetaCyc, so a group may be only a fragment of its pathway.

- 2 D-Alanine + ATP <-> ADP + D-Alanyl-D-alanine + H+ + Phosphate in the cytosol. D-alanine-D-alanine ligase (reversible) (EC 6.3.2.4), encoded by k141_112_14 or k141_58_14.
- D-Alanyl-D-alanine + ATP + UDP-N-acetylmuramoyl-L-alanyl-D-gamma-glutamyl-meso-2,6-diaminopimelate -> ADP + H+ + Phosphate + UDP-N-acetylmuramoyl-L-alanyl-D-glutamyl-meso-2,6-diaminopimeloyl-D-alanyl-D-alanine in the cytosol. UDP-N-acetylmuramoyl-L-alanyl-D-glutamyl-meso-2,6-diaminopimeloyl-D-alanyl-D-alanine synthetase (EC 6.3.2.10), encoded by k141_142_8 or k141_153_13.
- Undecaprenyl phosphate + UDP-N-acetylmuramoyl-L-alanyl-D-glutamyl-meso-2,6-diaminopimeloyl-D-alanyl-D-alanine -> Undecaprenyl-diphospho-N-acetylmuramoyl-L-alanyl-D-glutamyl-meso-2,6-diaminopimeloyl-D-alanyl-D-alanine + UMP in the cytosol. Phospho-N-acetylmuramoyl-pentapeptide-transferase (meso-2,6-diaminopimelate) (EC 2.7.8.13), encoded by k141_142_7 or k141_153_14.
- UDP-N-acetyl-D-glucosamine + Undecaprenyl-diphospho-N-acetylmuramoyl-L-alanyl-D-glutamyl-meso-2,6-diaminopimeloyl-D-alanyl-D-alanine -> H+ + Undecaprenyl-diphospho-N-acetylmuramoyl-(N-acetylglucosamine)-L-ala-D-glu-meso-2,6-diaminopimeloyl-D-ala-D-ala + UDP in the cytosol. UDP-N-acetylglucosamine-N-acetylmuramyl-(pentapeptide)pyrophosphoryl-undecaprenol N-acetylglucosamine transferase (EC 2.4.1.227), encoded by k141_142_4 or k141_153_17.
- Decanoyl-CoA (n-C10:0CoA) + H2O -> CoA + Decanoate (n-C10:0) + H+ in the cytosol. Fatty-acid-CoA thioesterase (decanoate) (EC 3.1.2.2), encoded by k141_159_10 or k141_73_10.
- H2O + Octanoyl-CoA (n-C8:0CoA) -> CoA + H+ + Octanoate (n-C8:0) in the cytosol. Fatty-acid-CoA thioesterase (octanoate), encoded by k141_159_10 or k141_73_10.
- Acyl carrier protein + ATP + Octanoate (n-C8:0) -> AMP + Octanoyl-ACP (n-C8:0ACP) + Diphosphate in the cytosol. Acyl-[acyl-carrier-protein] synthetase  (n-C8:0) (EC 6.2.1.), encoded by k141_130_24.
- H2O + Octanoyl-ACP (n-C8:0ACP) -> Acyl carrier protein + H+ + Octanoate (n-C8:0) in the cytosol. Fatty-acyl-ACP hydrolase (EC 3.1.2.21), no gene assigned.
- Acyl carrier protein + ATP + Tetradecenoate (n-C14:1) -> AMP + Diphosphate + Cis-tetradec-7-enoyl-[acyl-carrier protein] (n-C14:1) in the cytosol. Acyl-[acyl-carrier-protein] synthetase  (n-C14:1) (EC 6.2.1.20), encoded by k141_130_24.
- H2O + Cis-tetradec-7-enoyl-[acyl-carrier protein] (n-C14:1) -> Acyl carrier protein + H+ + Tetradecenoate (n-C14:1) in the cytosol. Fatty-acyl-ACP hydrolase (EC 3.1.2.14), encoded by k141_105_15.
- Acyl carrier protein + ATP + Hexadecenoate (n-C16:1) -> AMP + Cis-hexadec-9-enoyl-[acyl-carrier protein] (n-C16:1) + Diphosphate in the cytosol. Acyl-[acyl-carrier-protein] synthetase  (n-C16:1), encoded by k141_130_24.
- H2O + Cis-hexadec-9-enoyl-[acyl-carrier protein] (n-C16:1) -> Acyl carrier protein + H+ + Hexadecenoate (n-C16:1) in the cytosol. Fatty-acyl-ACP hydrolase (EC 3.1.2.14), encoded by k141_105_15.
- Acyl carrier protein + ATP + Dodecanoate (n-C12:0) -> AMP + Dodecanoyl-ACP (n-C12:0ACP) + Diphosphate in the cytosol. Acyl-[acyl-carrier-protein] synthetase  (n-C12:0) (EC 6.2.1.), encoded by k141_130_24.
- Dodecanoyl-ACP (n-C12:0ACP) + H2O -> Acyl carrier protein + Dodecanoate (n-C12:0) + H+ in the cytosol. Fatty-acyl-ACP hydrolase (EC 3.1.2.21), encoded by k141_105_15.
- ATP [cytosol] + CoA [cytosol] + Dodecanoate (n-C12:0) [periplasm] + H+ [periplasm] -> AMP [cytosol] + Dodecanoyl-CoA (n-C12:0CoA) [cytosol] + H+ [cytosol] + Diphosphate [cytosol]. Fatty-acid-CoA ligase (dodecanoate transport via vectoral Co-A coupling), encoded by k141_51_40 or k141_67_39 or k141_67_91.
- Dodecanoyl-CoA (n-C12:0CoA) + H2O -> CoA + Dodecanoate (n-C12:0) + H+ in the cytosol. Fatty-acid-CoA thioesterase (dodecanoate) (EC 3.1.2.2), encoded by k141_159_10 or k141_73_10.
- ATP [cytosol] + CoA [cytosol] + H+ [periplasm] + Tetradecanoate (n-C14:0) [periplasm] -> AMP [cytosol] + H+ [cytosol] + Diphosphate [cytosol] + Tetradecanoyl-CoA (n-C14:0CoA) [cytosol]. Fatty-acid-CoA ligase (tetradecanoate transport via vectoral Co-A coupling), encoded by k141_51_40 or k141_67_39 or k141_67_91.
- H2O + Tetradecanoyl-CoA (n-C14:0CoA) -> CoA + H+ + Tetradecanoate (n-C14:0) in the cytosol. Fatty-acid-CoA thioesterase (tetradecanoate) (EC 3.1.2.2), encoded by k141_159_10 or k141_73_10.
- ATP [cytosol] + CoA [cytosol] + H+ [periplasm] + Tetradecenoate (n-C14:1) [periplasm] -> AMP [cytosol] + H+ [cytosol] + Diphosphate [cytosol] + Tetradecenoyl-CoA (n-C14:1CoA) [cytosol]. Fatty-acid-CoA ligase (tetradecenoate transport via vectoral Co-A coupling), encoded by k141_51_40 or k141_67_39 or k141_67_91.
- H2O + Tetradecenoyl-CoA (n-C14:1CoA) -> CoA + H+ + Tetradecenoate (n-C14:1) in the cytosol. Fatty-acid-CoA thioesterase (tetradecenoate), encoded by k141_159_10 or k141_73_10.
- ATP [cytosol] + CoA [cytosol] + H+ [periplasm] + Hexadecanoate (n-C16:0) [periplasm] -> AMP [cytosol] + H+ [cytosol] + Palmitoyl-CoA (n-C16:0CoA) [cytosol] + Diphosphate [cytosol]. Fatty-acid-CoA ligase (hexadecanoate transport via vectoral Co-A coupling), encoded by k141_51_40 or k141_67_39 or k141_67_91.
- H2O + Palmitoyl-CoA (n-C16:0CoA) -> CoA + H+ + Hexadecanoate (n-C16:0) in the cytosol. Fatty-acid-CoA thioesterase (hexadecanoate) (EC 3.1.2.2, 3.1.2.22), encoded by k141_159_10 or k141_73_10.
- ATP [cytosol] + CoA [cytosol] + H+ [periplasm] + Hexadecenoate (n-C16:1) [periplasm] -> AMP [cytosol] + H+ [cytosol] + Hexadecenoyl-CoA (n-C16:1CoA) [cytosol] + Diphosphate [cytosol]. Fatty-acid-CoA ligase (hexadecenoate transport via vectoral Co-A coupling), encoded by k141_51_40 or k141_67_39 or k141_67_91.
- H2O + Hexadecenoyl-CoA (n-C16:1CoA) -> CoA + H+ + Hexadecenoate (n-C16:1) in the cytosol. Fatty-acid-CoA thioesterase (hexadecenoate), encoded by k141_159_10 or k141_73_10.
- ATP [cytosol] + CoA [cytosol] + H+ [periplasm] + Octadecanoate (n-C18:0) [periplasm] -> AMP [cytosol] + H+ [cytosol] + Diphosphate [cytosol] + Stearoyl-CoA (n-C18:0CoA) [cytosol]. Fatty-acid-CoA ligase (octadecanoate transport via vectoral Co-A coupling), encoded by k141_51_40 or k141_67_39 or k141_67_91.
- H2O + Stearoyl-CoA (n-C18:0CoA) -> CoA + H+ + Octadecanoate (n-C18:0) in the cytosol. Fatty-acid-CoA thioesterase (octadecanoate) (EC 3.1.2.2), encoded by k141_159_10 or k141_73_10.
- ATP [cytosol] + CoA [cytosol] + H+ [periplasm] + Octadecenoate (n-C18:1) [periplasm] -> AMP [cytosol] + H+ [cytosol] + Octadecenoyl-CoA (n-C18:1CoA) [cytosol] + Diphosphate [cytosol]. Fatty-acid-CoA ligase (octadecenoate transport via vectoral Co-A coupling), encoded by k141_51_40 or k141_67_39 or k141_67_91.
- H2O + Octadecenoyl-CoA (n-C18:1CoA) -> CoA + H+ + Octadecenoate (n-C18:1) in the cytosol. Fatty-acid-CoA thioesterase (octadecenoate), encoded by k141_159_10 or k141_73_10.
- ATP [cytosol] + CoA [cytosol] + H+ [periplasm] + Hexanoate (n-C6:0) [periplasm] -> AMP [cytosol] + H+ [cytosol] + Hexanoyl-CoA (n-C6:0CoA) [cytosol] + Diphosphate [cytosol]. Fatty-acid-CoA ligase (hexanoate transport via vectoral Co-A coupling), encoded by k141_51_40 or k141_67_39 or k141_67_91.
- H2O + Hexanoyl-CoA (n-C6:0CoA) -> CoA + H+ + Hexanoate (n-C6:0) in the cytosol. Fatty-acid-CoA thioesterase (hexanoate), encoded by k141_159_10 or k141_73_10.
- Acetyl-CoA + D-Glucosamine 1-phosphate -> N-Acetyl-D-glucosamine 1-phosphate + CoA + H+ in the cytosol. Glucosamine-1-phosphate N-acetyltransferase (EC 2.3.1.157, 2.3.1.4), encoded by k141_44_15 or k141_51_108.
- N-Acetyl-D-glucosamine 1-phosphate + H+ + UTP -> Diphosphate + UDP-N-acetyl-D-glucosamine in the cytosol. UDP-N-acetylglucosamine diphosphorylase (EC 2.7.7.23), encoded by k141_44_15 or k141_51_108.
- Phosphoenolpyruvate + UDP-N-acetyl-D-glucosamine -> Phosphate + UDP-N-acetyl-3-O-(1-carboxyvinyl)-D-glucosamine in the cytosol. UDP-N-acetylglucosamine 1-carboxyvinyltransferase (EC 2.5.1.7), encoded by k141_112_17 or k141_58_17.
- H+ + NADPH + UDP-N-acetyl-3-O-(1-carboxyvinyl)-D-glucosamine -> NADP+ + UDP-N-acetylmuramate in the cytosol. UDP-N-acetylenolpyruvoylglucosamine reductase (EC 1.3.1.98), encoded by k141_20_3 or k141_22_3.
- L-Alanine + ATP + UDP-N-acetylmuramate -> ADP + H+ + Phosphate + UDP-N-acetylmuramoyl-L-alanine in the cytosol. UDP-N-acetylmuramoyl-L-alanine synthetase (EC 6.3.2.8), encoded by k141_142_3 or k141_153_18 or k141_80_58.
- ATP + D-Glutamate + UDP-N-acetylmuramoyl-L-alanine -> ADP + H+ + Phosphate + UDP-N-acetylmuramoyl-L-alanyl-D-glutamate in the cytosol. UDP-N-acetylmuramoyl-L-alanyl-D-glutamate synthetase (EC 6.3.2.9), encoded by k141_142_6 or k141_153_15.
- Meso-2,6-Diaminoheptanedioate + ATP + UDP-N-acetylmuramoyl-L-alanyl-D-glutamate -> ADP + H+ + Phosphate + UDP-N-acetylmuramoyl-L-alanyl-D-gamma-glutamyl-meso-2,6-diaminopimelate in the cytosol. UDP-N-acetylmuramoyl-L-alanyl-D-glutamyl-meso-2,6-diaminopimelate synthetase (EC 6.3.2.13), encoded by k141_142_6 or k141_142_8 or k141_153_15 or k141_160_13 or k141_163_12.
- D-Glucose 1-phosphate + H+ + UTP -> Diphosphate + UDPglucose in the cytosol. UTP-glucose-1-phosphate uridylyltransferase (irreversible) (EC 2.7.7.64, 2.7.7.9), encoded by k141_44_83 or k141_51_174.
- D-Fructose 6-phosphate + L-Glutamine -> D-Glucosamine 6-phosphate + L-Glutamate in the cytosol. Glutamine-fructose-6-phosphate transaminase (EC 2.6.1.16), encoded by k141_75_5 or k141_84_55.
- D-Glucosamine 1-phosphate <-> D-Glucosamine 6-phosphate in the cytosol. Phosphoglucosamine mutase (EC 5.4.2.10), encoded by k141_150_5 or k141_54_19.
- D-Glutamate <-> L-Glutamate in the cytosol. Glutamate racemase (EC 5.1.1.3), encoded by k141_88_5 or k141_95_3.
- GDP + H+ + D-Mannose 1-phosphate -> GDP-D-mannose + Phosphate in the cytosol. Mannose-1-phosphate guanylyltransferase (GDP) (EC 2.7.7.22), encoded by k141_51_32 or k141_67_31.
- GDP-D-mannose + H2O -> GDP + H+ + D-Mannose in the cytosol. GDP-mannose mannosyl hydrolase, no gene assigned.
- H2O + 1D-myo-Inositol 1-phosphate -> Myo-Inositol + Phosphate in the cytosol. Myo-inositol 1-phosphatase (EC 3.1.3.25), encoded by k141_108_57 or k141_76_18.
- H2O + Undecaprenyl diphosphate -> H+ + Phosphate + Undecaprenyl phosphate in the cytosol. Undecaprenyl-diphosphatase, encoded by k141_44_71.
- H2O + Undecaprenyl diphosphate -> H+ + Phosphate + Undecaprenyl phosphate in the extracellular space. Undecaprenyl-diphosphatase (periplasm), encoded by k141_44_71.

Genes: k141_130_24, k141_112_14, k141_58_14, k141_105_15, k141_159_10, k141_73_10, k141_51_40, k141_67_39, k141_67_91, k141_44_15, k141_51_108, k141_44_83, k141_51_174, k141_75_5, k141_84_55, k141_88_5, k141_95_3, k141_51_32, k141_67_31, k141_108_57, k141_76_18, k141_142_7, k141_153_14, k141_150_5, k141_54_19, k141_142_6, k141_142_8, k141_153_15, k141_160_13, k141_163_12, k141_112_17, k141_58_17, k141_142_4, k141_153_17, k141_142_3, k141_153_18, k141_80_58, k141_20_3, k141_22_3, k141_44_71, k141_153_13